A KEGG organism pathway
Organism: Stenotrophomonas sp. 169 (Prokaryotes > Bacteria > other Gammaproteobacteria > Stenotrophomonas)
Derived from the reference map by orthology, which does not show that the pathway is active here.
Only part of this genome's gene assignments is listed here.

## Interactions and regulation (reference wiring, genes placed by orthology)
  ICJ04_10015 [cheA]/ICJ04_10050 [cheA] activates ICJ04_10100 [cheB]/ICJ04_10485 [cheB] by phosphorylation.
  The complex of fliN + fliM + fliG acts indirectly on motB/motD.

## Genes
  ICJ04_10090: chemotaxis protein CheR [K00575; EC 2.1.1.80]
  ICJ04_10490: protein-glutamate O-methyltransferase CheR [K00575; EC 2.1.1.80]
  fliG (ICJ04_09915): flagellar motor switch protein FliG [K02410]
  fliM (ICJ04_09945): flagellar motor switch protein FliM [K02416]
  fliN (ICJ04_09950): flagellar motor switch protein FliN [K02417]
  motB (ICJ04_02215): chemotaxis protein MotB [K02557]
  motD (ICJ04_10025): chemotaxis protein MotB [K02557]
  ICJ04_10015: chemotaxis protein CheA [K03407; EC 2.7.13.3]
  ICJ04_10050: chemotaxis protein CheA [K03407; EC 2.7.13.3]
  cheD (ICJ04_10095): chemoreceptor glutamine deamidase CheD [K03411; EC 3.5.1.44]
  ICJ04_10100: chemotaxis response regulator protein-glutamate methylesterase [K03412; EC 3.1.1.61, 3.5.1.44]
  ICJ04_10485: chemotaxis protein CheB [K03412; EC 3.1.1.61, 3.5.1.44]

Name of this pathway: Bacterial chemotaxis - Stenotrophomonas sp. 169
KEGG pathway steq02030
Class: Cellular Processes > Cell motility
